# Metabolic pathways - Xiphophorus hellerii (green swordtail) (part 1 of 14)
KEGG pathway xhe01100
Organism: Xiphophorus hellerii (green swordtail) (Eukaryotes > Animals > Fishes > other Teleostei)
Genes are placed on KEGG's reference pathway by orthology. The organism may not use every step.
Class: Pathway map

Fatty acid biosynthesis, elongation (module M00083, complete in this genome)
1. Acetyl-[acyl-carrier protein] + Malonyl-[acyl-carrier protein] <=> Acetoacetyl-[acp]. Acetyl-[acyl-carrier protein] + Malonyl-[acyl-carrier protein] <=> Acetoacetyl-[acp] + CO2 + Acyl-carrier protein (R04355, EC 2.3.1.179, 2.3.1.85). Catalysed by fatty acid synthase, animal type: fasn (116727337); 3-oxoacyl-[acyl-carrier-protein] synthase II: oxsm (116730524).
2. Acetoacetyl-[acp] <=> (3R)-3-Hydroxybutanoyl-[acyl-carrier protein]. (3R)-3-Hydroxybutanoyl-[acyl-carrier protein] + NADP+ <=> Acetoacetyl-[acp] + NADPH + H+ (R04533, EC 2.3.1.85, 1.1.1.-). Catalysed by fatty acid synthase, animal type: fasn; carbonyl reductase 4 / 3-oxoacyl-[acyl-carrier protein] reductase beta subunit: cbr4 (116725538).
3. (3R)-3-Hydroxybutanoyl-[acyl-carrier protein] <=> But-2-enoyl-[acyl-carrier protein]. (3R)-3-Hydroxybutanoyl-[acyl-carrier protein] <=> But-2-enoyl-[acyl-carrier protein] + H2O (R04428, EC 2.3.1.85, 4.2.1.-). Catalysed by fatty acid synthase, animal type: fasn; 3-hydroxyacyl-thioester dehydratase, animal type: htd2 (116710353).
4. But-2-enoyl-[acyl-carrier protein] <=> Butyryl-[acp]. Butyryl-[acp] + NADP+ <=> But-2-enoyl-[acyl-carrier protein] + NADPH + H+ (R04430, EC 2.3.1.85, 1.3.1.-). Catalysed by fatty acid synthase, animal type: fasn; mitochondrial enoyl-[acyl-carrier protein] reductase / trans-2-enoyl-CoA reductase: mecr (116717333).
5. Butyryl-[acp] + Malonyl-[acyl-carrier protein] <=> 3-Oxohexanoyl-[acp]. Butyryl-[acp] + Malonyl-[acyl-carrier protein] <=> 3-Oxohexanoyl-[acp] + CO2 + Acyl-carrier protein (R04952, EC 2.3.1.179, 2.3.1.85). Catalysed by fatty acid synthase, animal type: fasn; 3-oxoacyl-[acyl-carrier-protein] synthase II: oxsm.
6. 3-Oxohexanoyl-[acp] <=> (3R)-3-Hydroxyhexanoyl-[acyl-carrier protein]. (3R)-3-Hydroxyhexanoyl-[acyl-carrier protein] + NADP+ <=> 3-Oxohexanoyl-[acp] + NADPH + H+ (R04953, EC 2.3.1.85, 1.1.1.-). Catalysed by fatty acid synthase, animal type: fasn; carbonyl reductase 4 / 3-oxoacyl-[acyl-carrier protein] reductase beta subunit: cbr4.
7. (3R)-3-Hydroxyhexanoyl-[acyl-carrier protein] <=> trans-Hex-2-enoyl-[acp]. (3R)-3-Hydroxyhexanoyl-[acyl-carrier protein] <=> trans-Hex-2-enoyl-[acp] + H2O (R04954, EC 2.3.1.85, 4.2.1.-). Catalysed by fatty acid synthase, animal type: fasn; 3-hydroxyacyl-thioester dehydratase, animal type: htd2.
8. trans-Hex-2-enoyl-[acp] <=> Hexanoyl-[acp]. Hexanoyl-[acp] + NADP+ <=> trans-Hex-2-enoyl-[acp] + NADPH + H+ (R04956, EC 2.3.1.85, 1.3.1.-). Catalysed by fatty acid synthase, animal type: fasn; mitochondrial enoyl-[acyl-carrier protein] reductase / trans-2-enoyl-CoA reductase: mecr.
9. Hexanoyl-[acp] + Malonyl-[acyl-carrier protein] <=> 3-Oxooctanoyl-[acp]. Hexanoyl-[acp] + Malonyl-[acyl-carrier protein] <=> 3-Oxooctanoyl-[acp] + CO2 + Acyl-carrier protein (R04957, EC 2.3.1.179, 2.3.1.85). Catalysed by fatty acid synthase, animal type: fasn; 3-oxoacyl-[acyl-carrier-protein] synthase II: oxsm.
10. 3-Oxooctanoyl-[acp] <=> (3R)-3-Hydroxyoctanoyl-[acyl-carrier protein]. (3R)-3-Hydroxyoctanoyl-[acyl-carrier protein] + NADP+ <=> 3-Oxooctanoyl-[acp] + NADPH + H+ (R04536, EC 2.3.1.85, 1.1.1.-). Catalysed by fatty acid synthase, animal type: fasn; carbonyl reductase 4 / 3-oxoacyl-[acyl-carrier protein] reductase beta subunit: cbr4.
11. (3R)-3-Hydroxyoctanoyl-[acyl-carrier protein] <=> trans-Oct-2-enoyl-[acp]. (3R)-3-Hydroxyoctanoyl-[acyl-carrier protein] <=> trans-Oct-2-enoyl-[acp] + H2O (R04537, EC 2.3.1.85, 4.2.1.-). Catalysed by fatty acid synthase, animal type: fasn; 3-hydroxyacyl-thioester dehydratase, animal type: htd2.
12. trans-Oct-2-enoyl-[acp] <=> Octanoyl-[acp]. Octanoyl-[acp] + NADP+ <=> trans-Oct-2-enoyl-[acp] + NADPH + H+ (R04959, EC 2.3.1.85, 1.3.1.-). Catalysed by fatty acid synthase, animal type: fasn; mitochondrial enoyl-[acyl-carrier protein] reductase / trans-2-enoyl-CoA reductase: mecr.
13. Octanoyl-[acp] + Malonyl-[acyl-carrier protein] <=> 3-Oxodecanoyl-[acp]. Octanoyl-[acp] + Malonyl-[acyl-carrier protein] <=> 3-Oxodecanoyl-[acp] + CO2 + Acyl-carrier protein (R04960, EC 2.3.1.179, 2.3.1.85). Catalysed by fatty acid synthase, animal type: fasn; 3-oxoacyl-[acyl-carrier-protein] synthase II: oxsm.
14. 3-Oxodecanoyl-[acp] <=> (3R)-3-Hydroxydecanoyl-[acyl-carrier protein]. (3R)-3-Hydroxydecanoyl-[acyl-carrier protein] + NADP+ <=> 3-Oxodecanoyl-[acp] + NADPH (R04534, EC 2.3.1.85, 1.1.1.-). Catalysed by fatty acid synthase, animal type: fasn; carbonyl reductase 4 / 3-oxoacyl-[acyl-carrier protein] reductase beta subunit: cbr4.
15. (3R)-3-Hydroxydecanoyl-[acyl-carrier protein] <=> trans-Dec-2-enoyl-[acp]. (3R)-3-Hydroxydecanoyl-[acyl-carrier protein] <=> trans-Dec-2-enoyl-[acp] + H2O (R04535, EC 2.3.1.85, 4.2.1.-). Catalysed by fatty acid synthase, animal type: fasn; 3-hydroxyacyl-thioester dehydratase, animal type: htd2.
16. trans-Dec-2-enoyl-[acp] <=> Decanoyl-[acp]. Decanoyl-[acp] + NADP+ <=> trans-Dec-2-enoyl-[acp] + NADPH + H+ (R04962, EC 2.3.1.85, 1.3.1.-). Catalysed by fatty acid synthase, animal type: fasn; mitochondrial enoyl-[acyl-carrier protein] reductase / trans-2-enoyl-CoA reductase: mecr.
17. Decanoyl-[acp] + Malonyl-[acyl-carrier protein] <=> 3-Oxododecanoyl-[acp]. Decanoyl-[acp] + Malonyl-[acyl-carrier protein] <=> 3-Oxododecanoyl-[acp] + CO2 + Acyl-carrier protein (R04963, EC 2.3.1.179, 2.3.1.85). Catalysed by fatty acid synthase, animal type: fasn; 3-oxoacyl-[acyl-carrier-protein] synthase II: oxsm.
18. 3-Oxododecanoyl-[acp] <=> (3R)-3-Hydroxydodecanoyl-[acyl-carrier protein]. (3R)-3-Hydroxydodecanoyl-[acyl-carrier protein] + NADP+ <=> 3-Oxododecanoyl-[acp] + NADPH + H+ (R04964, EC 2.3.1.85, 1.1.1.-). Catalysed by fatty acid synthase, animal type: fasn; carbonyl reductase 4 / 3-oxoacyl-[acyl-carrier protein] reductase beta subunit: cbr4.
19. (3R)-3-Hydroxydodecanoyl-[acyl-carrier protein] <=> trans-Dodec-2-enoyl-[acp]. (3R)-3-Hydroxydodecanoyl-[acyl-carrier protein] <=> trans-Dodec-2-enoyl-[acp] + H2O (R04965, EC 2.3.1.85, 4.2.1.-). Catalysed by fatty acid synthase, animal type: fasn; 3-hydroxyacyl-thioester dehydratase, animal type: htd2.
20. trans-Dodec-2-enoyl-[acp] <=> Dodecanoyl-[acyl-carrier protein]. Dodecanoyl-[acyl-carrier protein] + NADP+ <=> trans-Dodec-2-enoyl-[acp] + NADPH + H+ (R04725, EC 2.3.1.85, 1.3.1.-). Catalysed by fatty acid synthase, animal type: fasn; mitochondrial enoyl-[acyl-carrier protein] reductase / trans-2-enoyl-CoA reductase: mecr.
21. Dodecanoyl-[acyl-carrier protein] + Malonyl-[acyl-carrier protein] <=> 3-Oxotetradecanoyl-[acp]. Dodecanoyl-[acyl-carrier protein] + Malonyl-[acyl-carrier protein] <=> 3-Oxotetradecanoyl-[acp] + CO2 + Acyl-carrier protein (R04726, EC 2.3.1.179, 2.3.1.85). Catalysed by fatty acid synthase, animal type: fasn; 3-oxoacyl-[acyl-carrier-protein] synthase II: oxsm.
22. 3-Oxotetradecanoyl-[acp] <=> (3R)-3-Hydroxytetradecanoyl-[acyl-carrier protein]. (3R)-3-Hydroxytetradecanoyl-[acyl-carrier protein] + NADP+ <=> 3-Oxotetradecanoyl-[acp] + NADPH + H+ (R04566, EC 2.3.1.85, 1.1.1.-). Catalysed by fatty acid synthase, animal type: fasn; carbonyl reductase 4 / 3-oxoacyl-[acyl-carrier protein] reductase beta subunit: cbr4.
23. (3R)-3-Hydroxytetradecanoyl-[acyl-carrier protein] <=> trans-Tetradec-2-enoyl-[acp]. (3R)-3-Hydroxytetradecanoyl-[acyl-carrier protein] <=> trans-Tetradec-2-enoyl-[acp] + H2O (R04568, EC 2.3.1.85, 4.2.1.-). Catalysed by fatty acid synthase, animal type: fasn; 3-hydroxyacyl-thioester dehydratase, animal type: htd2.
24. trans-Tetradec-2-enoyl-[acp] <=> Tetradecanoyl-[acp]. Tetradecanoyl-[acp] + NADP+ <=> trans-Tetradec-2-enoyl-[acp] + NADPH + H+ (R04967, EC 2.3.1.85, 1.3.1.-). Catalysed by fatty acid synthase, animal type: fasn; mitochondrial enoyl-[acyl-carrier protein] reductase / trans-2-enoyl-CoA reductase: mecr.
25. Tetradecanoyl-[acp] + Malonyl-[acyl-carrier protein] <=> 3-Oxohexadecanoyl-[acp]. Tetradecanoyl-[acp] + Malonyl-[acyl-carrier protein] <=> 3-Oxohexadecanoyl-[acp] + CO2 + Acyl-carrier protein (R04968, EC 2.3.1.179, 2.3.1.85). Catalysed by fatty acid synthase, animal type: fasn; 3-oxoacyl-[acyl-carrier-protein] synthase II: oxsm.
26. 3-Oxohexadecanoyl-[acp] <=> (3R)-3-Hydroxypalmitoyl-[acyl-carrier protein]. (3R)-3-Hydroxypalmitoyl-[acyl-carrier protein] + NADP+ <=> 3-Oxohexadecanoyl-[acp] + NADPH + H+ (R04543, EC 2.3.1.85, 1.1.1.-). Catalysed by fatty acid synthase, animal type: fasn; carbonyl reductase 4 / 3-oxoacyl-[acyl-carrier protein] reductase beta subunit: cbr4.
27. (3R)-3-Hydroxypalmitoyl-[acyl-carrier protein] <=> trans-Hexadec-2-enoyl-[acp]. (3R)-3-Hydroxypalmitoyl-[acyl-carrier protein] <=> trans-Hexadec-2-enoyl-[acp] + H2O (R04544, EC 2.3.1.85, 4.2.1.-). Catalysed by fatty acid synthase, animal type: fasn; 3-hydroxyacyl-thioester dehydratase, animal type: htd2.
28. trans-Hexadec-2-enoyl-[acp] <=> Hexadecanoyl-[acp]. Hexadecanoyl-[acp] + NADP+ <=> trans-Hexadec-2-enoyl-[acp] + NADPH + H+ (R04970, EC 2.3.1.85, 1.3.1.-). Catalysed by fatty acid synthase, animal type: fasn; mitochondrial enoyl-[acyl-carrier protein] reductase / trans-2-enoyl-CoA reductase: mecr.

beta-Oxidation (module M00087, complete in this genome)
1. Palmitoyl-CoA <=> trans-Hexadec-2-enoyl-CoA. Palmitoyl-CoA + FAD <=> trans-Hexadec-2-enoyl-CoA + FADH2 (R01279, EC 1.3.3.6, 1.3.8.7, 1.3.8.8, 1.3.8.9). Catalysed by acyl-CoA oxidase: acox1 (116719789), acox3 (116732527); acyl-CoA dehydrogenase: acadm (116721983); long-chain-acyl-CoA dehydrogenase: acadl (116715758), 116715759; very long chain acyl-CoA dehydrogenase: acadvl (116732534).
2. trans-Hexadec-2-enoyl-CoA <=> (S)-3-Hydroxyhexadecanoyl-CoA. (S)-3-Hydroxyhexadecanoyl-CoA <=> trans-Hexadec-2-enoyl-CoA + H2O (R04738, EC 4.2.1.17). Catalysed by enoyl-CoA hydratase: echs1 (116713694); enoyl-CoA hydratase / 3-hydroxyacyl-CoA dehydrogenase / 3,2-trans-enoyl-CoA isomerase: ehhadh (116722977); enoyl-CoA hydratase / long-chain 3-hydroxyacyl-CoA dehydrogenase: hadhab (116708744).
3. (S)-3-Hydroxyhexadecanoyl-CoA <=> 3-Oxopalmitoyl-CoA. (S)-3-Hydroxyhexadecanoyl-CoA + NAD+ <=> 3-Oxopalmitoyl-CoA + NADH + H+ (R04737, EC 1.1.1.211, 1.1.1.35). Catalysed by 3-hydroxyacyl-CoA dehydrogenase: hadh (116720694); enoyl-CoA hydratase / 3-hydroxyacyl-CoA dehydrogenase / 3,2-trans-enoyl-CoA isomerase: ehhadh; enoyl-CoA hydratase / long-chain 3-hydroxyacyl-CoA dehydrogenase: hadhab.
4. 3-Oxopalmitoyl-CoA <=> Tetradecanoyl-CoA + Acetyl-CoA. Tetradecanoyl-CoA + Acetyl-CoA <=> CoA + 3-Oxopalmitoyl-CoA (R03991, EC 2.3.1.16). Catalysed by acetyl-CoA acyltransferase 2: acaa2 (116729793); acetyl-CoA acyltransferase: hadhb (116734222); acetyl-CoA acyltransferase 1: acaa1 (116720115).
5. Tetradecanoyl-CoA <=> trans-Tetradec-2-enoyl-CoA. Tetradecanoyl-CoA + FAD <=> trans-Tetradec-2-enoyl-CoA + FADH2 (R03990, EC 1.3.3.6, 1.3.8.7, 1.3.8.8, 1.3.8.9). Catalysed by acyl-CoA oxidase: acox1, acox3; acyl-CoA dehydrogenase: acadm; long-chain-acyl-CoA dehydrogenase: acadl, 116715759; very long chain acyl-CoA dehydrogenase: acadvl.
6. trans-Tetradec-2-enoyl-CoA <=> (S)-3-Hydroxytetradecanoyl-CoA. (S)-3-Hydroxytetradecanoyl-CoA <=> trans-Tetradec-2-enoyl-CoA + H2O (R04740, EC 4.2.1.17). Catalysed by enoyl-CoA hydratase: echs1; enoyl-CoA hydratase / 3-hydroxyacyl-CoA dehydrogenase / 3,2-trans-enoyl-CoA isomerase: ehhadh; enoyl-CoA hydratase / long-chain 3-hydroxyacyl-CoA dehydrogenase: hadhab.
7. (S)-3-Hydroxytetradecanoyl-CoA <=> 3-Oxotetradecanoyl-CoA. (S)-3-Hydroxytetradecanoyl-CoA + NAD+ <=> 3-Oxotetradecanoyl-CoA + NADH (R04739, EC 1.1.1.211, 1.1.1.35). Catalysed by 3-hydroxyacyl-CoA dehydrogenase: hadh; enoyl-CoA hydratase / 3-hydroxyacyl-CoA dehydrogenase / 3,2-trans-enoyl-CoA isomerase: ehhadh; enoyl-CoA hydratase / long-chain 3-hydroxyacyl-CoA dehydrogenase: hadhab.
8. 3-Oxotetradecanoyl-CoA <=> Lauroyl-CoA + Acetyl-CoA. Lauroyl-CoA + Acetyl-CoA <=> CoA + 3-Oxotetradecanoyl-CoA (R03858, EC 2.3.1.16). Catalysed by acetyl-CoA acyltransferase 2: acaa2; acetyl-CoA acyltransferase: hadhb; acetyl-CoA acyltransferase 1: acaa1.
9. Lauroyl-CoA <=> 2-trans-Dodecenoyl-CoA. Lauroyl-CoA + FAD <=> 2-trans-Dodecenoyl-CoA + FADH2 (R03857, EC 1.3.3.6, 1.3.8.7, 1.3.8.8). Catalysed by acyl-CoA oxidase: acox1, acox3; acyl-CoA dehydrogenase: acadm; long-chain-acyl-CoA dehydrogenase: acadl, 116715759.
10. 2-trans-Dodecenoyl-CoA <=> (S)-3-Hydroxydodecanoyl-CoA. (S)-3-Hydroxydodecanoyl-CoA <=> 2-trans-Dodecenoyl-CoA + H2O (R04170, EC 4.2.1.17). Catalysed by enoyl-CoA hydratase: echs1; enoyl-CoA hydratase / 3-hydroxyacyl-CoA dehydrogenase / 3,2-trans-enoyl-CoA isomerase: ehhadh; enoyl-CoA hydratase / long-chain 3-hydroxyacyl-CoA dehydrogenase: hadhab.
11. (S)-3-Hydroxydodecanoyl-CoA <=> 3-Oxododecanoyl-CoA. (S)-3-Hydroxydodecanoyl-CoA + NAD+ <=> 3-Oxododecanoyl-CoA + NADH + H+ (R04741, EC 1.1.1.211, 1.1.1.35). Catalysed by 3-hydroxyacyl-CoA dehydrogenase: hadh; enoyl-CoA hydratase / 3-hydroxyacyl-CoA dehydrogenase / 3,2-trans-enoyl-CoA isomerase: ehhadh; enoyl-CoA hydratase / long-chain 3-hydroxyacyl-CoA dehydrogenase: hadhab.
12. 3-Oxododecanoyl-CoA <=> Decanoyl-CoA + Acetyl-CoA. Decanoyl-CoA + Acetyl-CoA <=> CoA + 3-Oxododecanoyl-CoA (R04742, EC 2.3.1.16). Catalysed by acetyl-CoA acyltransferase 2: acaa2; acetyl-CoA acyltransferase: hadhb; acetyl-CoA acyltransferase 1: acaa1.
13. Decanoyl-CoA <=> trans-Dec-2-enoyl-CoA. Decanoyl-CoA + FAD <=> trans-Dec-2-enoyl-CoA + FADH2 (R04754, EC 1.3.3.6, 1.3.8.7, 1.3.8.8). Catalysed by acyl-CoA oxidase: acox1, acox3; acyl-CoA dehydrogenase: acadm; long-chain-acyl-CoA dehydrogenase: acadl, 116715759.
14. trans-Dec-2-enoyl-CoA <=> (S)-Hydroxydecanoyl-CoA. (S)-Hydroxydecanoyl-CoA <=> trans-Dec-2-enoyl-CoA + H2O (R04744, EC 4.2.1.17). Catalysed by enoyl-CoA hydratase: echs1; enoyl-CoA hydratase / 3-hydroxyacyl-CoA dehydrogenase / 3,2-trans-enoyl-CoA isomerase: ehhadh; enoyl-CoA hydratase / long-chain 3-hydroxyacyl-CoA dehydrogenase: hadhab.
15. (S)-Hydroxydecanoyl-CoA <=> 3-Oxodecanoyl-CoA. (S)-Hydroxydecanoyl-CoA + NAD+ <=> 3-Oxodecanoyl-CoA + NADH + H+ (R04743, EC 1.1.1.211, 1.1.1.35). Catalysed by 3-hydroxyacyl-CoA dehydrogenase: hadh; enoyl-CoA hydratase / 3-hydroxyacyl-CoA dehydrogenase / 3,2-trans-enoyl-CoA isomerase: ehhadh; enoyl-CoA hydratase / long-chain 3-hydroxyacyl-CoA dehydrogenase: hadhab.
16. 3-Oxodecanoyl-CoA <=> Octanoyl-CoA + Acetyl-CoA. Octanoyl-CoA + Acetyl-CoA <=> CoA + 3-Oxodecanoyl-CoA (R03778, EC 2.3.1.16). Catalysed by acetyl-CoA acyltransferase 2: acaa2; acetyl-CoA acyltransferase: hadhb; acetyl-CoA acyltransferase 1: acaa1.
17. Octanoyl-CoA <=> trans-Oct-2-enoyl-CoA. Octanoyl-CoA + FAD <=> trans-Oct-2-enoyl-CoA + FADH2 (R03777, EC 1.3.3.6, 1.3.8.7, 1.3.8.8). Catalysed by acyl-CoA oxidase: acox1, acox3; acyl-CoA dehydrogenase: acadm; long-chain-acyl-CoA dehydrogenase: acadl, 116715759.
18. trans-Oct-2-enoyl-CoA <=> (S)-3-Hydroxyoctanoyl-CoA. (S)-3-Hydroxyoctanoyl-CoA <=> trans-Oct-2-enoyl-CoA + H2O (R04746, EC 4.2.1.17). Catalysed by enoyl-CoA hydratase: echs1; enoyl-CoA hydratase / 3-hydroxyacyl-CoA dehydrogenase / 3,2-trans-enoyl-CoA isomerase: ehhadh; enoyl-CoA hydratase / long-chain 3-hydroxyacyl-CoA dehydrogenase: hadhab.
19. (S)-3-Hydroxyoctanoyl-CoA <=> 3-Oxooctanoyl-CoA. (S)-3-Hydroxyoctanoyl-CoA + NAD+ <=> 3-Oxooctanoyl-CoA + NADH + H+ (R04745, EC 1.1.1.211, 1.1.1.35). Catalysed by 3-hydroxyacyl-CoA dehydrogenase: hadh; enoyl-CoA hydratase / 3-hydroxyacyl-CoA dehydrogenase / 3,2-trans-enoyl-CoA isomerase: ehhadh; enoyl-CoA hydratase / long-chain 3-hydroxyacyl-CoA dehydrogenase: hadhab.
20. 3-Oxooctanoyl-CoA <=> Hexanoyl-CoA + Acetyl-CoA. Hexanoyl-CoA + Acetyl-CoA <=> CoA + 3-Oxooctanoyl-CoA (R04747, EC 2.3.1.16). Catalysed by acetyl-CoA acyltransferase 2: acaa2; acetyl-CoA acyltransferase: hadhb; acetyl-CoA acyltransferase 1: acaa1.
21. Hexanoyl-CoA <=> trans-Hex-2-enoyl-CoA. Hexanoyl-CoA + FAD <=> trans-Hex-2-enoyl-CoA + FADH2 (R04751, EC 1.3.3.6, 1.3.8.1, 1.3.8.5, 1.3.8.7, 1.3.8.8). Catalysed by acyl-CoA oxidase: acox1, acox3; butyryl-CoA dehydrogenase: acads (116724746); acyl-CoA dehydrogenase: acadm; long-chain-acyl-CoA dehydrogenase: acadl, 116715759; short-chain 2-methylacyl-CoA dehydrogenase: acadsb (116727535).
22. trans-Hex-2-enoyl-CoA <=> (S)-Hydroxyhexanoyl-CoA. (S)-Hydroxyhexanoyl-CoA <=> trans-Hex-2-enoyl-CoA + H2O (R04749, EC 4.2.1.17). Catalysed by enoyl-CoA hydratase: echs1; enoyl-CoA hydratase / 3-hydroxyacyl-CoA dehydrogenase / 3,2-trans-enoyl-CoA isomerase: ehhadh; enoyl-CoA hydratase / long-chain 3-hydroxyacyl-CoA dehydrogenase: hadhab.
23. (S)-Hydroxyhexanoyl-CoA <=> 3-Oxohexanoyl-CoA. (S)-Hydroxyhexanoyl-CoA + NAD+ <=> 3-Oxohexanoyl-CoA + NADH + H+ (R04748, EC 1.1.1.211, 1.1.1.35). Catalysed by 3-hydroxyacyl-CoA dehydrogenase: hadh; enoyl-CoA hydratase / 3-hydroxyacyl-CoA dehydrogenase / 3,2-trans-enoyl-CoA isomerase: ehhadh; enoyl-CoA hydratase / long-chain 3-hydroxyacyl-CoA dehydrogenase: hadhab.
24. 3-Oxohexanoyl-CoA <=> Butanoyl-CoA + Acetyl-CoA. Acetyl-CoA + Butanoyl-CoA <=> CoA + 3-Oxohexanoyl-CoA (R01177, EC 2.3.1.16, 2.3.1.9). Catalysed by acetyl-CoA C-acetyltransferase: acat1 (116728572), acat2 (116734466); acetyl-CoA acyltransferase 2: acaa2; acetyl-CoA acyltransferase: hadhb; acetyl-CoA acyltransferase 1: acaa1.
25. Butanoyl-CoA <=> Crotonoyl-CoA. Butanoyl-CoA + FAD <=> FADH2 + Crotonoyl-CoA (R01175, EC 1.3.3.6, 1.3.8.1, 1.3.8.7). Catalysed by acyl-CoA oxidase: acox1, acox3; butyryl-CoA dehydrogenase: acads; acyl-CoA dehydrogenase: acadm; short-chain 2-methylacyl-CoA dehydrogenase: acadsb.
26. Crotonoyl-CoA <=> (S)-3-Hydroxybutanoyl-CoA. (S)-3-Hydroxybutanoyl-CoA <=> Crotonoyl-CoA + H2O (R03026, EC 4.2.1.17). Catalysed by enoyl-CoA hydratase: echs1; enoyl-CoA hydratase / 3-hydroxyacyl-CoA dehydrogenase / 3,2-trans-enoyl-CoA isomerase: ehhadh; enoyl-CoA hydratase / long-chain 3-hydroxyacyl-CoA dehydrogenase: hadhab.
27. (S)-3-Hydroxybutanoyl-CoA <=> Acetoacetyl-CoA. (S)-3-Hydroxybutanoyl-CoA + NAD+ <=> Acetoacetyl-CoA + NADH + H+ (R01975, EC 1.1.1.35). Catalysed by 3-hydroxyacyl-CoA dehydrogenase: hadh; enoyl-CoA hydratase / 3-hydroxyacyl-CoA dehydrogenase / 3,2-trans-enoyl-CoA isomerase: ehhadh.
28. Acetoacetyl-CoA <=> Acetyl-CoA. 2 Acetyl-CoA <=> CoA + Acetoacetyl-CoA (R00238, EC 2.3.1.16, 2.3.1.9). Catalysed by acetyl-CoA C-acetyltransferase: acat1, acat2; acetyl-CoA acyltransferase 2: acaa2; acetyl-CoA acyltransferase: hadhb; acetyl-CoA acyltransferase 1: acaa1.

Fatty acid elongation in mitochondria (module M00085, complete in this genome)
1. Acyl-CoA + Acetyl-CoA => 3-Oxoacyl-CoA. Acyl-CoA + Acetyl-CoA <=> CoA + 3-Oxoacyl-CoA (R00391, EC 2.3.1.16). Catalysed by acetyl-CoA acyltransferase 2: acaa2; acetyl-CoA acyltransferase: hadhb.
2. 3-Oxoacyl-CoA => (3S)-3-Hydroxyacyl-CoA. (3S)-3-Hydroxyacyl-CoA + NAD+ <=> 3-Oxoacyl-CoA + NADH + H+ (R01778, EC 1.1.1.211, 1.1.1.35). Catalysed by 3-hydroxyacyl-CoA dehydrogenase: hadh; enoyl-CoA hydratase / long-chain 3-hydroxyacyl-CoA dehydrogenase: hadhab.
3. (3S)-3-Hydroxyacyl-CoA => trans-2,3-Dehydroacyl-CoA. (3S)-3-Hydroxyacyl-CoA <=> trans-2,3-Dehydroacyl-CoA + H2O (R02685, EC 4.2.1.17). Catalysed by enoyl-CoA hydratase: echs1; enoyl-CoA hydratase / long-chain 3-hydroxyacyl-CoA dehydrogenase: hadhab.
4. trans-2,3-Dehydroacyl-CoA => Acyl-CoA. Acyl-CoA + NADP+ <=> trans-2,3-Dehydroacyl-CoA + NADPH + H+ (R07162, EC 1.3.1.38). Catalysed by mitochondrial enoyl-[acyl-carrier protein] reductase / trans-2-enoyl-CoA reductase: mecr.
5. From the substrate of step 1: Butanoyl-CoA + Acetyl-CoA <=> 3-Oxohexanoyl-CoA. Reaction R01177 (acat1, acat2, acaa2, hadhb, acaa1), as in step 24 of module M00087.
6. 3-Oxohexanoyl-CoA <=> (S)-Hydroxyhexanoyl-CoA. Reaction R04748 (hadh, ehhadh, hadhab), as in step 23 of module M00087.
7. (S)-Hydroxyhexanoyl-CoA <=> trans-Hex-2-enoyl-CoA. Reaction R04749 (echs1, ehhadh, hadhab), as in step 22 of module M00087.
8. trans-Hex-2-enoyl-CoA <=> Hexanoyl-CoA. trans-Hex-2-enoyl-CoA + NADPH + H+ <=> Hexanoyl-CoA + NADP+ (R06985, EC 1.3.1.38). Catalysed by mitochondrial enoyl-[acyl-carrier protein] reductase / trans-2-enoyl-CoA reductase: mecr.
9. Hexanoyl-CoA + Acetyl-CoA <=> 3-Oxooctanoyl-CoA. Reaction R04747 (acaa2, hadhb, acaa1), as in step 20 of module M00087.
10. 3-Oxooctanoyl-CoA <=> (S)-3-Hydroxyoctanoyl-CoA. Reaction R04745 (hadh, ehhadh, hadhab), as in step 19 of module M00087.
11. (S)-3-Hydroxyoctanoyl-CoA <=> trans-Oct-2-enoyl-CoA. Reaction R04746 (echs1, ehhadh, hadhab), as in step 18 of module M00087.
12. trans-Oct-2-enoyl-CoA <=> Octanoyl-CoA. Octanoyl-CoA + NADP+ <=> trans-Oct-2-enoyl-CoA + NADPH + H+ (R03776, EC 1.3.1.38). Catalysed by mitochondrial enoyl-[acyl-carrier protein] reductase / trans-2-enoyl-CoA reductase: mecr.
13. Octanoyl-CoA + Acetyl-CoA <=> 3-Oxodecanoyl-CoA. Reaction R03778 (acaa2, hadhb, acaa1), as in step 16 of module M00087.
14. 3-Oxodecanoyl-CoA <=> (S)-Hydroxydecanoyl-CoA. Reaction R04743 (hadh, ehhadh, hadhab), as in step 15 of module M00087.
15. (S)-Hydroxydecanoyl-CoA <=> trans-Dec-2-enoyl-CoA. Reaction R04744 (echs1, ehhadh, hadhab), as in step 14 of module M00087.
16. trans-Dec-2-enoyl-CoA <=> Decanoyl-CoA. Decanoyl-CoA + NADP+ <=> trans-Dec-2-enoyl-CoA + NADPH + H+ (R04753, EC 1.3.1.38). Catalysed by mitochondrial enoyl-[acyl-carrier protein] reductase / trans-2-enoyl-CoA reductase: mecr.
17. Decanoyl-CoA + Acetyl-CoA <=> 3-Oxododecanoyl-CoA. Reaction R04742 (acaa2, hadhb, acaa1), as in step 12 of module M00087.
18. 3-Oxododecanoyl-CoA <=> (S)-3-Hydroxydodecanoyl-CoA. Reaction R04741 (hadh, ehhadh, hadhab), as in step 11 of module M00087.
19. (S)-3-Hydroxydodecanoyl-CoA <=> 2-trans-Dodecenoyl-CoA. Reaction R04170 (echs1, ehhadh, hadhab), as in step 10 of module M00087.
20. 2-trans-Dodecenoyl-CoA <=> Lauroyl-CoA. Lauroyl-CoA + NADP+ <=> 2-trans-Dodecenoyl-CoA + NADPH + H+ (R03856, EC 1.3.1.38). Catalysed by mitochondrial enoyl-[acyl-carrier protein] reductase / trans-2-enoyl-CoA reductase: mecr.
21. Lauroyl-CoA + Acetyl-CoA <=> 3-Oxotetradecanoyl-CoA. Reaction R03858 (acaa2, hadhb, acaa1), as in step 8 of module M00087.
22. 3-Oxotetradecanoyl-CoA <=> (S)-3-Hydroxytetradecanoyl-CoA. Reaction R04739 (hadh, ehhadh, hadhab), as in step 7 of module M00087.
23. (S)-3-Hydroxytetradecanoyl-CoA <=> trans-Tetradec-2-enoyl-CoA. Reaction R04740 (echs1, ehhadh, hadhab), as in step 6 of module M00087.
24. trans-Tetradec-2-enoyl-CoA <=> Tetradecanoyl-CoA. Tetradecanoyl-CoA + NADP+ <=> trans-Tetradec-2-enoyl-CoA + NADPH + H+ (R03989, EC 1.3.1.38). Catalysed by mitochondrial enoyl-[acyl-carrier protein] reductase / trans-2-enoyl-CoA reductase: mecr.
25. Tetradecanoyl-CoA + Acetyl-CoA <=> 3-Oxopalmitoyl-CoA. Reaction R03991 (acaa2, hadhb, acaa1), as in step 4 of module M00087.
26. 3-Oxopalmitoyl-CoA <=> (S)-3-Hydroxyhexadecanoyl-CoA. Reaction R04737 (hadh, ehhadh, hadhab), as in step 3 of module M00087.
27. (S)-3-Hydroxyhexadecanoyl-CoA <=> trans-Hexadec-2-enoyl-CoA. Reaction R04738 (echs1, ehhadh, hadhab), as in step 2 of module M00087.
28. trans-Hexadec-2-enoyl-CoA <=> Palmitoyl-CoA. Palmitoyl-CoA + NADP+ <=> trans-Hexadec-2-enoyl-CoA + NADPH + H+ (R01278, EC 1.3.1.38). Catalysed by mitochondrial enoyl-[acyl-carrier protein] reductase / trans-2-enoyl-CoA reductase: mecr.

Cholesterol biosynthesis, FPP => cholesterol (module M00101, complete in this genome)
1. trans,trans-Farnesyl diphosphate <=> Presqualene diphosphate. 2 trans,trans-Farnesyl diphosphate <=> Diphosphate + Presqualene diphosphate (R00702, EC 2.5.1.21). Catalysed by farnesyl-diphosphate farnesyltransferase: fdft1 (116734372).
2. Presqualene diphosphate <=> Squalene. Presqualene diphosphate + NADPH + H+ <=> Diphosphate + Squalene + NADP+ (R02872, EC 2.5.1.21). Catalysed by farnesyl-diphosphate farnesyltransferase: fdft1.
3. Squalene <=> (S)-2,3-Epoxysqualene. Squalene + Oxygen + [Reduced NADPH---hemoprotein reductase] <=> (S)-2,3-Epoxysqualene + [Oxidized NADPH---hemoprotein reductase] + H2O (R02874, EC 1.14.14.17). Catalysed by squalene monooxygenase: sqlea (116714625).
4. (S)-2,3-Epoxysqualene <=> Lanosterol (R03199, EC 5.4.99.7). Catalysed by lanosterol synthase: lss (116723508).
5. Lanosterol <=> 4,4-Dimethyl-5alpha-cholesta-8,14,24-trien-3beta-ol. Lanosterol + 3 [Reduced NADPH---hemoprotein reductase] + 3 Oxygen <=> 4,4-Dimethyl-5alpha-cholesta-8,14,24-trien-3beta-ol + Formate + 3 [Oxidized NADPH---hemoprotein reductase] + 4 H2O (R05640, EC 1.14.14.154). Catalysed by sterol 14alpha-demethylase: cyp51a1 (116731278).
6. 4,4-Dimethyl-5alpha-cholesta-8,14,24-trien-3beta-ol <=> 14-Demethyllanosterol. 14-Demethyllanosterol + NADP+ <=> 4,4-Dimethyl-5alpha-cholesta-8,14,24-trien-3beta-ol + NADPH + H+ (R05639, EC 1.3.1.70). Catalysed by Delta14-sterol reductase: tm7sf2 (116727879); Delta14-sterol reductase (lamin-B receptor): lbr (116734371).
7. 14-Demethyllanosterol <=> 4alpha-Methylzymosterol-4-carboxylate. 14-Demethyllanosterol + 6 Ferrocytochrome b5 + 3 Oxygen + 6 H+ <=> 4alpha-Methylzymosterol-4-carboxylate + 6 Ferricytochrome b5 + 4 H2O (R07509, EC 1.14.18.9). Catalysed by methylsterol monooxygenase: msmo1 (116719995).
8. 4alpha-Methylzymosterol-4-carboxylate <=> 3-Keto-4-methylzymosterol. 4alpha-Methylzymosterol-4-carboxylate + NADP+ <=> 3-Keto-4-methylzymosterol + NADPH + H+ + CO2 (R07494, EC 1.1.1.170). Catalysed by sterol-4alpha-carboxylate 3-dehydrogenase (decarboxylating): nsdhl (116714396).
9. 3-Keto-4-methylzymosterol <=> 4alpha-Methylzymosterol. 3-Keto-4-methylzymosterol + NADPH + H+ <=> 4alpha-Methylzymosterol + NADP+ (R07495, EC 1.1.1.270). Catalysed by 17beta-estradiol 17-dehydrogenase / 3beta-hydroxysteroid 3-dehydrogenase: 116721503, hsd17b7 (116725522).
10. 4alpha-Methylzymosterol <=> 4alpha-Carboxy-5alpha-cholesta-8,24-dien-3beta-ol. 4alpha-Methylzymosterol + 6 Ferrocytochrome b5 + 3 Oxygen + 6 H+ <=> 4alpha-Carboxy-5alpha-cholesta-8,24-dien-3beta-ol + 6 Ferricytochrome b5 + 4 H2O (R12403, EC 1.14.18.9). Catalysed by methylsterol monooxygenase: msmo1.
11. 4alpha-Carboxy-5alpha-cholesta-8,24-dien-3beta-ol <=> Zymosterone. 4alpha-Carboxy-5alpha-cholesta-8,24-dien-3beta-ol + NADP+ <=> Zymosterone + NADPH + H+ + CO2 (R12404, EC 1.1.1.170). Catalysed by sterol-4alpha-carboxylate 3-dehydrogenase (decarboxylating): nsdhl.
12. Zymosterone <=> Zymosterol. Zymosterone + NADPH + H+ <=> Zymosterol + NADP+ (R12405, EC 1.1.1.270). Catalysed by 17beta-estradiol 17-dehydrogenase / 3beta-hydroxysteroid 3-dehydrogenase: 116721503, hsd17b7.
13. Zymosterol <=> 5alpha-Cholest-8-en-3beta-ol. Zymosterol + NADPH + H+ <=> 5alpha-Cholest-8-en-3beta-ol + NADP+ (R07498, EC 1.3.1.72). Catalysed by Delta24-sterol reductase: dhcr24 (116725486).
14. 5alpha-Cholest-8-en-3beta-ol <=> Lathosterol. Lathosterol <=> 5alpha-Cholest-8-en-3beta-ol (R03353, EC 5.3.3.5). Catalysed by cholestenol Delta-isomerase: ebp (116722084).
15. Lathosterol <=> 7-Dehydrocholesterol. Lathosterol + 2 Ferrocytochrome b5 + Oxygen + 2 H+ <=> 7-Dehydrocholesterol + 2 Ferricytochrome b5 + 2 H2O (R07215, EC 1.14.19.20). Catalysed by Delta7-sterol 5-desaturase: sc5d (116728775).
16. 7-Dehydrocholesterol <=> Cholesterol. Cholesterol + NAD+ <=> 7-Dehydrocholesterol + NADH + H+ (R01451, EC 1.3.1.21). Catalysed by 7-dehydrocholesterol reductase: dhcr7 (116718980). Alternatively: Cholesterol + NADP+ <=> 7-Dehydrocholesterol + NADPH + H+ (R01456, EC 1.3.1.21). Catalysed by 7-dehydrocholesterol reductase: dhcr7.

Citrate cycle (TCA cycle, Krebs cycle) (module M00009, complete in this genome)
1. Acetyl-CoA + Oxaloacetate <=> Citrate. Citrate + CoA <=> Acetyl-CoA + H2O + Oxaloacetate (R00351, EC 2.3.3.1). Catalysed by citrate synthase: cs (116715634).
2. Citrate <=> Isocitrate. Citrate <=> cis-Aconitate + H2O (R01325, EC 4.2.1.3). Catalysed by aconitate hydratase: aco2 (116726820), aco1 (116732760), 116735905. Then: Isocitrate <=> cis-Aconitate + H2O (R01900, EC 4.2.1.3). Catalysed by aconitate hydratase: aco2, aco1, 116735905. Alternatively: Citrate <=> Isocitrate (R01324, EC 4.2.1.3). Catalysed by aconitate hydratase: aco2, aco1, 116735905.
